Pyrimidine metabolism in an organism or community that the file does not name
Subsystem of Metamodel_130_non_blocked (migp11/consistency-analysis), a genome-scale metabolic model of an organism or community that the file does not name. It holds 71 reactions.
The model file names no subsystems; reactions are grouped by the subsystem or pathway that their identifiers have in BiGG, VMH, KEGG or MetaCyc, so a group may be only a fragment of its pathway.

1. ATP:nucleoside-diphosphate phosphatransferase (rxn00117), EC 2.7.4.6
   ATP + UDP <=> ADP + UTP  (cytosol)

2. UTP:cytidine 5'-phosphotransferase (rxn00368), EC 2.7.1.48
   UTP + Cytidine <=> CMP + UDP  (cytosol)

3. UTP:ammonia ligase(ADP-forming) (rxn00410), EC 6.3.4.2
   NH3 + UTP + ATP <=> Phosphate + ADP + 2 H+ + CTP  (cytosol)

4. CTP aminohydrolase (rxn00407), EC 3.5.4.13
   CTP + H+ + H2O => NH3 + UTP  (cytosol)

5. UTP:ammonia ligase(ADP-forming) (rxn00412), EC 6.3.4.2
   UTP + ATP + L-Glutamine + H2O => Phosphate + ADP + CTP + 2 H+ + DL-Glutaminic acid  (cytosol)

6. CTP diphosphohydrolase (rxn00408), EC 3.6.1.15, 3.6.1.5
   CTP + H2O => Phosphate + CDP + H+  (cytosol)

7. ATP:CMP phosphotransferase (rxn00364), EC 2.7.4.14, 2.7.4.25
   CMP + ATP <=> ADP + CDP  (cytosol)

8. ATP:nucleoside-diphosphate phosphatransferase (rxn00409), EC 2.7.4.6
   ATP + CDP <=> CTP + ADP  (cytosol)

9. Ribonucleotide reductase: CTP (rxn05235), EC 1.17.4.2
   CTP + trdrd => trdox + dCTP + H2O  (cytosol)

10. dCTP aminohydrolase (rxn01672), EC 3.5.4.13
   H+ + dCTP + H2O => dUTP + NH3  (cytosol)

11. dUTP nucleotidohydrolase (rxn01519), EC 3.6.1.19, 3.6.1.23
   H2O + dUTP => PPi + dUMP  (cytosol)

12. ATP:dTMP phosphotransferase (rxn01517), EC 2.7.4.4, 2.7.4.9
   ATP + dUMP <=> ADP + dUDP  (cytosol)

13. ATP:nucleoside-diphosphate phosphatransferase (rxn01678), EC 2.7.4.6
   dUDP + ATP <=> ADP + dUTP  (cytosol)

14. dUTP:uridine 5'-phosphotransferase (rxn01679), EC 2.7.1.48
   dUTP + Uridine <=> UMP + dUDP  (cytosol)

15. ATP:nucleoside-phosphate phosphotransferase (rxn00119), EC 2.7.4.14, 2.7.4.22, 2.7.4.4
   ATP + UMP <=> UDP + ADP  (cytosol)

16. Uridine 5'-monophosphate phosphohydrolase (rxn00708), EC 3.1.3.5
   H2O + UMP => Phosphate + H+ + Uridine  (cytosol)

17. ATP:uridine 5'-phosphotransferase (rxn00709), EC 2.7.1.48
   ATP + Uridine <=> UMP + ADP  (cytosol)

18. UTP:uridine 5'-phosphotransferase (rxn00712), EC 2.7.1.48
   UTP + Uridine <=> UMP + UDP  (cytosol)

19. GTP:uridine 5'-phosphotransferase (rxn00713), EC 2.7.1.48
   GTP + Uridine <=> GDP + UMP  (cytosol)

20. ITP:uridine 5'-phosphotransferase (rxn00715), EC 2.7.1.48
   ITP + Uridine <=> UMP + IDP  (cytosol)

21. ITP:cytidine 5'-phosphotransferase (rxn00707), EC 2.7.1.48
   ITP + Cytidine <=> CMP + IDP  (cytosol)

22. dATP:uridine 5'-phosphotransferase (rxn01129), EC 2.7.1.48
   dATP + Uridine <=> UMP + dADP  (cytosol)

23. dGTP:uridine 5'-phosphotransferase (rxn01370), EC 2.7.1.48
   dGTP + Uridine <=> UMP + dGDP  (cytosol)

24. dTTP:uridine 5'-phosphotransferase (rxn01516), EC 2.7.1.48
   TTP + Uridine <=> dTDP + UMP  (cytosol)

25. dCTP:uridine 5'-phosphotransferase (rxn01674), EC 2.7.1.48
   Uridine + dCTP <=> UMP + dCDP  (cytosol)

26. ATP:CMP phosphotransferase (rxn01219), EC 2.7.4.14, 2.7.4.25
   ATP + dCMP <=> dCDP + ADP  (cytosol)

27. ATP:nucleoside-diphosphate phosphatransferase (rxn01673), EC 2.7.4.6
   ATP + dCDP <=> dCTP + ADP  (cytosol)

28. dCTP:cytidine 5'-phosphotransferase (rxn01705), EC 2.7.1.48
   dCTP + Cytidine <=> dCDP + CMP  (cytosol)

29. ATP:nucleoside-diphosphate phosphatransferase (rxn01512), EC 2.7.4.6
   dTDP + ATP <=> TTP + ADP  (cytosol)

30. dTTP:cytidine 5'-phosphotransferase (rxn01515), EC 2.7.1.48
   Cytidine + TTP <=> dTDP + CMP  (cytosol)

31. ATP:dTMP phosphotransferase (rxn01513), EC 2.7.4.12, 2.7.4.13, 2.7.4.9
   dTMP + ATP <=> ADP + dTDP  (cytosol)

32. dGTP:cytidine 5'-phosphotransferase (rxn01510), EC 2.7.1.48
   Cytidine + dGTP <=> CMP + dGDP  (cytosol)

33. dATP:cytidine 5'-phosphotransferase (rxn01128), EC 2.7.1.48
   dATP + Cytidine <=> CMP + dADP  (cytosol)

34. Uridine:orthophosphate ribosyltransferase (rxn01366), EC 2.4.2.2, 2.4.2.3
   Phosphate + H+ + Uridine <=> Ribose 1-phosphate + Uracil  (cytosol)

35. UMP:pyrophosphate phosphoribosyltransferase (rxn00711), EC 2.4.2.9
   Uracil + PRPP => PPi + UMP  (cytosol)

36. 5,6-Dihydrouracil:NADP+ oxidoreductase (rxn00720), EC 1.3.1.2
   NADP + Hydrouracil <=> H+ + Uracil + NADPH  (cytosol)

37. deoxyuridine:orthophosphate 2-deoxy-D-ribosyltransferase (rxn01799), EC 2.4.2.1, 2.4.2.23, 2.4.2.3
   Deoxyuridine + Phosphate + H+ <=> deoxyribose-1-phosphate + Uracil  (cytosol)

38. Thymidine:orthophosphate deoxyribosyltransferase (rxn01146), EC 2.4.2.2, 2.4.2.4
   Phosphate + H+ + Thymidine <=> deoxyribose-1-phosphate + Thymine  (cytosol)

39. Cytidine:orthophosphate alpha-D-ribosyltransferase (rxn01648), EC 2.4.2.2
   Phosphate + Cytidine + H+ <=> Ribose 1-phosphate + Cytosine  (cytosol)

40. Cytidine-5'-monophosphate phosphoribo(deoxyribo)hydrolase (rxn00362), EC 3.2.2.10
   CMP + H2O <=> ribose-5-phosphate + Cytosine  (cytosol)

41. Cytosine aminohydrolase (rxn00717), EC 3.5.4.1
   H2O + H+ + Cytosine => NH3 + Uracil  (cytosol)

42. dUTP:cytidine 5'-phosphotransferase (rxn01706), EC 2.7.1.48
   dUTP + Cytidine <=> CMP + dUDP  (cytosol)

43. ATP:deoxyuridine 5'-phosphotransferase (rxn01518), EC 2.7.1.21
   ATP + Deoxyuridine <=> ADP + dUMP  (cytosol)

44. 5,10-Methylenetetrahydrofolate:dUMP C-methyltransferase (rxn01520), EC 2.1.1.45
   dUMP + 5-10-Methylenetetrahydrofolate => Dihydrofolate + dTMP  (cytosol)

45. ATP:thymidine 5'-phosphotransferase (rxn01143), EC 2.7.1.21
   ATP + Thymidine <=> dTMP + ADP  (cytosol)

46. Thymidylate 5'-phosphohydrolase (rxn01145), EC 3.1.3.35, 3.1.3.5
   H2O + dTMP => Phosphate + H+ + Thymidine  (cytosol)

47. 5,10-methylenetetrahydrofolate,FADH2:dUMP C-methyltransferase (rxn04464), EC 2.1.1.148
   dUMP + 5-10-Methylenetetrahydrofolate + FADH2 <=> Tetrahydrofolate + FAD + dTMP  (cytosol)

48. 5'-nucleotidase (dUMP) (rxn01521), EC 3.1.3.5
   dUMP + H2O => Deoxyuridine + Phosphate + H+  (cytosol)

49. TRDR (rxn05289), EC 1.6.4.5, 1.8.1.9
   trdox + H+ + NADPH <=> NADP + trdrd  (cytosol)

50. Ribonucleotide reductase: UTP (rxn05236), EC 1.17.4.2
   UTP + trdrd => dUTP + trdox + H2O  (cytosol)

51. 2'-Deoxyuridine 5'-diphosphate:oxidized-thioredoxin (rxn06075), EC 1.17.4.1
   UDP + trdrd => trdox + dUDP + H2O  (cytosol)

52. 2'-Deoxycytidine diphosphate:oxidized-thioredoxin 2'-oxidoreductase (rxn06076), EC 1.17.4.1
   CDP + trdrd => dCDP + trdox + H2O  (cytosol)

53. Uridine triphosphate pyrophosphohydrolase (rxn00463), EC 3.6.1.19, 3.6.1.8
   UTP + H2O => PPi + UMP  (cytosol)

54. UDPglucose pyrophosphohydrolase (rxn00212), EC 3.6.1.45, 3.6.1.8, 3.6.1.9
   UDP-glucose + H2O => Glucose-1-phosphate + UMP  (cytosol)

55. Cytidine-5'-monophosphate phosphohydrolase (rxn00363), EC 3.1.3.5, 3.1.3.91
   CMP + H2O => Phosphate + Cytidine + H+  (cytosol)

56. ATP:cytidine 5'-phosphotransferase (rxn00365), EC 2.7.1.-, 2.7.1.213, 2.7.1.48
   Cytidine + ATP <=> CMP + ADP  (cytosol)

57. GTP:cytidine 5'-phosphotransferase (rxn00369), EC 2.7.1.-, 2.7.1.48
   Cytidine + GTP <=> GDP + CMP  (cytosol)

58. Cytidine aminohydrolase (rxn01368), EC 3.5.4.5
   Cytidine + H+ + H2O => NH3 + Uridine  (cytosol)

59. Carbon-dioxide:L-glutamine amido-ligase (ADP-forming, (rxn00414), EC 6.3.5.5
   H2CO3 + L-Glutamine + 2 ATP + H2O => Phosphate + H+ + Carbamoylphosphate + DL-Glutaminic acid + 2 ADP  (cytosol)

60. Carbamoyl-phosphate:L-aspartate carbamoyltransferase (rxn01018), EC 2.1.3.2
   Carbamoylphosphate + L-Aspartate => Phosphate + N-Carbamoyl-L-aspartate + 2 H+  (cytosol)

61. (S)-Dihydroorotate amidohydrolase (rxn01465), EC 3.5.2.3
   S-Dihydroorotate + H2O <=> N-Carbamoyl-L-aspartate + H+  (cytosol)

62. dCMP aminohydrolase (rxn01217), EC 3.5.4.12
   H+ + dCMP + H2O => dUMP + NH3  (cytosol)

63. 2'-Deoxycytidine 5'-monophosphate phosphohydrolase (rxn01218), EC 3.1.3.-, 3.1.3.5
   H2O + dCMP => Phosphate + H+ + Deoxycytidine  (cytosol)

64. Deoxycytidine aminohydrolase (rxn01800), EC 3.5.4.14, 3.5.4.5
   H2O + H+ + Deoxycytidine => NH3 + Deoxyuridine  (cytosol)

65. (S)-Dihydroorotate:oxygen oxidoreductase (rxn01360), EC 1.3.3.1, 1.3.98.1
   S-Dihydroorotate + O2 => Orotate + H2O2  (cytosol)

66. Orotidine-5'-phosphate:pyrophosphate phosphoribosyltransferase (rxn01362), EC 2.4.2.10
   PRPP + Orotate => Orotidylic acid + PPi  (cytosol)

67. Orotidine-5'-phosphate carboxy-lyase (rxn00710), EC 4.1.1.23
   Orotidylic acid + H+ => UMP + CO2  (cytosol)

68. 5,6-Dihydrouracil amidohydrolase (rxn01626), EC 3.5.2.2
   Hydrouracil + H2O => H+ + 3-Ureidopropanoate  (cytosol)

69. N-Carbamoyl-beta-alanine amidohydrolase (rxn00654), EC 3.5.1.6
   3-Ureidopropanoate + 2 H+ + H2O => beta-Alanine + CO2 + NH3  (cytosol)

70. 2',3'-Cyclic UMP 3'-nucleotidohydrolase (rxn02522), EC 3.1.4.16
   H2O + 2',3'-Cyclic UMP => 3'-UMP  (cytosol)

71. 2',3'-Cyclic CMP 3'-nucleotidohydrolase (rxn02762), EC 3.1.4.16
   H2O + 2',3'-Cyclic CMP => 3'-CMP  (cytosol)